D-Alanine metabolism in Cutibacterium acnes KPA171202
Subsystem of 267747.3 (emmamglass/PATHGENN), a genome-scale metabolic model of Cutibacterium acnes KPA171202. It holds 3 reactions and 7 genes.
The model file names no subsystems; reactions are grouped by the subsystem or pathway that their identifiers have in BiGG, VMH, KEGG or MetaCyc, so a group may be only a fragment of its pathway.
Identifiers like rrs:RoseRS_2559 are KEGG genes, often of other species, which seem to stand in for this genome's matching genes.

reaction | equation | compartment | EC | gene rule | PMID
rxn38030_c: ALAR | L-Alanine <=> D-Alanine | cytosol | 5.1.1.1 | rrs:RoseRS_2559 or thp:BG95_05855 or pac:PPA2285 | -
rxn06227_c: D-Alanine:poly(ribitol phosphate) ligase (AMP-forming) | D-Alanine + (Ribitol phosphate)n + ATP <=> O-D-Alanyl-poly(ribitol phosphate) + PPi + AMP + H+ | cytosol | 6.1.1.13 | pac:PPA1287 or tcu:Tcur_1885 | -
rxn38070_c: ALAALAr | ATP + 2 D-Alanine => ADP + Phosphate + H+ + Ala-Ala | cytosol | 6.3.2.4 | pax:TIA2EST36_11435 or pac:PPA1359 | -

Genes: pac:PPA1287, tcu:Tcur_1885, rrs:RoseRS_2559, thp:BG95_05855, pac:PPA2285, pax:TIA2EST36_11435, pac:PPA1359